# Amino sugar and nucleotide sugar metabolism - Paraburkholderia sp. DD10
KEGG pathway padd00520
Organism: Paraburkholderia sp. DD10 (Prokaryotes > Bacteria > Betaproteobacteria > Paraburkholderia)
Genes are placed on KEGG's reference pathway by orthology. The organism may not use every step.
Only part of this genome's gene assignments is listed here.
Class: Metabolism > Glycan biosynthesis and metabolism

UDP-MurNAc biosynthesis, Fru-6P => UDP-MurNAc (module M00995, complete in this genome):
(1) D-Fructose 6-phosphate => D-Glucosamine 6-phosphate. Reaction R00768.
(2) D-Glucosamine 6-phosphate <=> alpha-D-Glucosamine 1-phosphate. Reaction R02060.
(3) alpha-D-Glucosamine 1-phosphate => N-Acetyl-alpha-D-glucosamine 1-phosphate. Acetyl-CoA + alpha-D-Glucosamine 1-phosphate <=> CoA + N-Acetyl-alpha-D-glucosamine 1-phosphate (R05332, EC 2.3.1.157). Catalysed by bifunctional UDP-N-acetylglucosamine pyrophosphorylase / glucosamine-1-phosphate N-acetyltransferase: glmU (ACOCG7_29640).
(4) N-Acetyl-alpha-D-glucosamine 1-phosphate => UDP-N-acetyl-alpha-D-glucosamine. UTP + N-Acetyl-alpha-D-glucosamine 1-phosphate <=> Diphosphate + UDP-N-acetyl-alpha-D-glucosamine (R00416, EC 2.7.7.23). Catalysed by bifunctional UDP-N-acetylglucosamine pyrophosphorylase / glucosamine-1-phosphate N-acetyltransferase: glmU.
(5) UDP-N-acetyl-alpha-D-glucosamine => UDP-N-acetyl-3-(1-carboxyvinyl)-D-glucosamine. Phosphoenolpyruvate + UDP-N-acetyl-alpha-D-glucosamine <=> UDP-N-acetyl-3-(1-carboxyvinyl)-D-glucosamine + Orthophosphate (R00660, EC 2.5.1.7). Catalysed by UDP-N-acetylglucosamine 1-carboxyvinyltransferase: murA (ACOCG7_28925).
(6) UDP-N-acetyl-3-(1-carboxyvinyl)-D-glucosamine => UDP-N-acetylmuramate. Reaction R03191 or R03192.

Further reactions:
UDP-glucose <=> UDP-alpha-D-galactose (R00291, EC 5.1.3.2). Catalysed by UDP-glucose 4-epimerase: galE (ACOCG7_15730).
N-Acetyl-D-glucosamine 6-phosphate => D-Glucosamine 6-phosphate. N-Acetyl-D-glucosamine 6-phosphate + H2O <=> D-Glucosamine 6-phosphate + Acetate (R02059, EC 3.5.1.25). Catalysed by N-acetylglucosamine-6-phosphate deacetylase: nagA (ACOCG7_32355).
N-Acetyl-D-glucosamine => N-Acetyl-D-glucosamine 6-phosphate. Protein N(pi)-phospho-L-histidine + N-Acetyl-D-glucosamine <=> Protein histidine + N-Acetyl-D-glucosamine 6-phosphate (R05199, EC 2.7.1.193). Catalysed by N-acetylglucosamine PTS system EIICBA or EIICB component: nagE (ACOCG7_32370).
Chitobiose => N-Acetyl-D-glucosamine. Chitobiose + H2O <=> 2 N-Acetyl-D-glucosamine (R00022, EC 3.2.1.52). Catalysed by beta-N-acetylhexosaminidase: nagZ (ACOCG7_25675).
D-Glucose 1-phosphate <=> ADP-glucose. ATP + D-Glucose 1-phosphate <=> Diphosphate + ADP-glucose (R00948, EC 2.7.7.27). Catalysed by glucose-1-phosphate adenylyltransferase: glgC (ACOCG7_24990).

Modules complete in this genome:
UDP-GlcNAc biosynthesis, prokaryotes, Fru-6P => UDP-GlcNAc (M00909)
UDP-MurNAc biosynthesis, Fru-6P => UDP-MurNAc (M00995)
